BiGGr 1038927_40: Cofactor and Prosthetic Group Biosynthesis
Organism: Escherichia coli O104:H4 (genome 1038927.40)
144 reactions and 130 genes.
The model file names no subsystems; reactions are grouped by the subsystem or pathway that their identifiers have in BiGG, VMH, KEGG or MetaCyc, so a group may be only a fragment of its pathway.

reaction | equation | compartment | EC | gene rule | PMID
DB4PS: 3,4-Dihydroxy-2-butanone-4-phosphate synthase | D-ribulose 5-phosphate(2-) -> (2S)-2-hydroxy-3-oxobutyl phosphate(2-) + formate + hydron | cytosol | 4.1.99.12 | IBJIGOLK_02326 | -
APRAUR: 5-amino-6-(5-phosphoribosylamino)uracil reductase | 5-amino-6-(5-phospho-D-ribosylamino)uracil(2-) + hydron + NADPH(4-) -> 5-amino-6-(5-phosphoribitylamino)uracil(2-) + NADP(3-) | cytosol | 1.1.1.193 | IBJIGOLK_04280 | -
PMDPHT: pyrimidine phosphatase | 5-amino-6-(5-phosphoribitylamino)uracil(2-) + water -> 5-amino-6-(D-ribitylamino)uracil + hydrogenphosphate | cytosol | 3.1.3.-, 3.1.3.104 | IBJIGOLK_04752 or IBJIGOLK_03186 | -
GTHOr: glutathione oxidoreductase | glutathione disulfide(2-) + hydron + NADPH(4-) <-> 2 glutathionate(1-) + NADP(3-) | cytosol | 1.8.1.7 | IBJIGOLK_02794 | -
FALGTHLs: formaldehyde glutathione ligase (spontaneous) | formaldehyde + glutathionate(1-) <-> S-(hydroxymethyl)glutathione(1-) | cytosol | 4.4.1.22 | none (spontaneous) | -
FALDH2: formaldehyde dehydrogenase | S-(hydroxymethyl)glutathione(1-) + NAD(1-) <-> S-formylglutathionate(1-) + hydron + NADH(2-) | cytosol | 1.1.1, 1.1.1.284 | IBJIGOLK_04230 | -
SFGTHi: S-Formylglutathione hydralase | S-formylglutathionate(1-) + water -> formate + glutathionate(1-) + hydron | cytosol | 3.1.2.12 | IBJIGOLK_01331 or IBJIGOLK_04229 | -
CPPPGO: coproporphyrinogen oxidase (O2 required) | coproporphyrinogen III(4-) + 2 hydron + dioxygen -> 2 carbon dioxide + 2 water + protoporphyrinogen(2-) | cytosol | 1.3.3.3 | IBJIGOLK_01625 | -
PPPGO: protoporphyrinogen oxidase (aerobic) | 1.5 dioxygen + protoporphyrinogen(2-) -> 3 water + protoporphyrinate | cytosol | 1.3.3.4 | IBJIGOLK_03222 | -
FCLT: Ferrochelatase | iron(2+) + protoporphyrinate -> 2 hydron + ferroheme b(2-) | cytosol | 4.99.1.1 | IBJIGOLK_04343 or IBJIGOLK_01620 or IBJIGOLK_05000 | -
UPPDC1: uroporphyrinogen decarboxylase (uroporphyrinogen III) | 4 hydron + uroporphyrinogen III(8-) -> 4 carbon dioxide + coproporphyrinogen III(4-) | cytosol | 4.1.1.37 | IBJIGOLK_03380 | -
CPPPGO2: Oxygen Independent coproporphyrinogen-III oxidase | 2 (S)-S-adenosyl-L-methionine + coproporphyrinogen III(4-) -> 2 carbon dioxide + 2 5'-deoxyadenosine + 2 L-methionine + protoporphyrinogen(2-) | cytosol | 1.3.98.3, 1.3.99.22 | IBJIGOLK_03239 | -
5DOAN: 5'-deoxyadenosine nuclosidase | 5'-deoxyadenosine + water -> 5-deoxy-D-ribose + adenine | cytosol | - | IBJIGOLK_04009 | -
PPPGO3: protoporphyrinogen oxidase (anaerobic) | 3 fumarate(2-) + protoporphyrinogen(2-) -> protoporphyrinate + 3 succinate(2-) | cytosol | 1.3.3.4 | IBJIGOLK_03222 | -
TMPPP: thiamine-phosphate diphosphorylase | 4-amino-2-methyl-5-diphosphonatooxymethylpyrimidine(3-) + 4-methyl-5-(2-phosphonatooxyethyl)thiazole(2-) + hydron -> diphosphate(3-) + thiamine(1+) monophosphate(2-) | cytosol | 2.5.1.3 | IBJIGOLK_03376 | -
SERASr: (L-seryl)adenylate synthase | ATP(4-) + hydron + L-serine <-> diphosphate(3-) + L-seryl-AMP | cytosol | - | IBJIGOLK_04433 | -
ENTCS: enterochelin synthase | 3 2,3-dihydroxybenzoyl 5'-adenylate(1-) + 3 L-seryl-AMP -> 6 adenosine 5'-monophosphate(2-) + enterobactin + 9 hydron | cytosol | - | IBJIGOLK_04429 | -
PPCDC: phosphopantothenoylcysteine decarboxylase | N-[(R)-4-phosphonatopantothenoyl]-L-cysteinate(3-) + hydron -> carbon dioxide + D-pantetheine 4'-phosphate(2-) | cytosol | 4.1.1.36 | IBJIGOLK_02948 | -
PTPATi: pantetheine-phosphate adenylyltransferase | ATP(4-) + hydron + D-pantetheine 4'-phosphate(2-) -> 3'-dephospho-CoA(2-) + diphosphate(3-) | cytosol | 2.7.7.3 | IBJIGOLK_02943 | -
DPCOAK: dephospho-CoA kinase | ATP(4-) + 3'-dephospho-CoA(2-) -> ADP(3-) + coenzyme A(4-) + hydron | cytosol | 2.7.1.24 | IBJIGOLK_03954 | -
ThDPAT: ThDP adenylyl transferase | ADP(3-) + hydron + thiamine(1+) diphosphate(3-) -> adenosine thiamine triphosphate(2-) + hydrogenphosphate | cytosol | 2.7.7 | - | -
SUCBZL: o-succinylbenzoate-CoA ligase | ATP(4-) + coenzyme A(4-) + 2-succinatobenzoate -> adenosine 5'-monophosphate(2-) + diphosphate(3-) + 4-(2-carboxyphenyl)-4-oxobutanoyl-CoA(5-) | cytosol | 6.2.1.26 | IBJIGOLK_01429 | -
DHNCOAS: 1,4-dihydroxy-2-napthoyl-CoA synthase | hydron + 4-(2-carboxyphenyl)-4-oxobutanoyl-CoA(5-) -> 1,4-dihydroxy-2-naphthoyl-CoA(4-) + water | cytosol | - | IBJIGOLK_01431 | -
DHNCOAT: 1,4-dihydroxy-2-napthoyl-CoA thioesterase | 1,4-dihydroxy-2-naphthoyl-CoA(4-) + water -> coenzyme A(4-) + 1,4-dihydroxy-2-naphthoate + hydron | cytosol | - | IBJIGOLK_00715 | -
DHNAOT4: 1,4-dihydroxy-2-naphthoate octaprenyltransferase | 1,4-dihydroxy-2-naphthoate + hydron + all-trans-octaprenyl diphosphate(3-) -> 2-demethylmenaquinol-8 + carbon dioxide + diphosphate(3-) | cytosol | 2.5.1.74 | IBJIGOLK_03307 | -
AMMQLT8: S-adenosylmethione:2-demthylmenaquinole methyltransferase (menaquinone 8) | 2-demethylmenaquinol-8 + (S)-S-adenosyl-L-methionine -> S-adenosyl-L-homocysteine zwitterion + hydron + menaquinol-8 | cytosol | 2.1.1.163 | IBJIGOLK_03207 | -
NMNAT: nicotinamide-nucleotide adenylyltransferase | ATP(4-) + hydron + NMN(-) -> NAD(1-) + diphosphate(3-) | cytosol | 2.7.7.1, 2.7.7.18 | IBJIGOLK_03845 or IBJIGOLK_04486 | -
NADK: NAD kinase | ATP(4-) + NAD(1-) -> ADP(3-) + hydron + NADP(3-) | cytosol | 2.7.1.23 | IBJIGOLK_01798 | -
DHBD: 2,3-dihydro-2,3-dihydroxybenzoate dehydrogenase | 2,3-dihydroxy-2,3-dihydrobenzoate + NAD(1-) <-> 2,3-dihydroxybenzoate + hydron + NADH(2-) | cytosol | 1.3.1.28 | IBJIGOLK_04443 | -
DHBS: 2,3-dihydroxybenzoate adenylate synthase | 2,3-dihydroxybenzoate + ATP(4-) + hydron -> 2,3-dihydroxybenzoyl 5'-adenylate(1-) + diphosphate(3-) | cytosol | 2.7.7.58 | IBJIGOLK_04441 | -
DXPS: 1-deoxy-D-xylulose 5-phosphate synthase | glyceraldehyde 3-phosphate(2-) + hydron + pyruvate -> carbon dioxide + 1-deoxy-D-xylulose 5-phosphate(2-) | cytosol | 2.2.1.7 | IBJIGOLK_04286 | -
DXPRIi: 1-deoxy-D-xylulose reductoisomerase | 1-deoxy-D-xylulose 5-phosphate(2-) + hydron + NADPH(4-) -> 2-C-methyl-D-erythritol 4-phosphate(2-) + NADP(3-) | cytosol | 1.1.1.267 | IBJIGOLK_04021 | -
MEPCT: 2-C-methyl-D-erythritol 4-phosphate cytidylyltransferase | 2-C-methyl-D-erythritol 4-phosphate(2-) + CTP(4-) + hydron -> 4-CDP-2-C-methyl-D-erythritol(2-) + diphosphate(3-) | cytosol | 2.7.7.60 | IBJIGOLK_01917 | -
CDPMEK: 4-(cytidine 5'-diphospho)-2-C-methyl-D-erythritol kinase | 4-CDP-2-C-methyl-D-erythritol(2-) + ATP(4-) -> 4-CDP-2-C-methyl-D-erythritol 2-phosphate(4-) + ADP(3-) + hydron | cytosol | 2.7.1.148 | IBJIGOLK_00152 | -
MECDPS: 2-C-methyl-D-erythritol 2,4-cyclodiphosphate synthase | 4-CDP-2-C-methyl-D-erythritol 2-phosphate(4-) -> 2-C-methyl-D-erythritol 2,4-cyclic diphosphate(2-) + cytidine 5'-monophosphate(2-) | cytosol | 4.6.1.12 | IBJIGOLK_01916 | -
NNDPR: nicotinate-nucleotide diphosphorylase (carboxylating) | 2 hydron + 5-O-phosphonato-alpha-D-ribofuranosyl diphosphate(5-) + quinolinate(2-) -> carbon dioxide + nicotinate D-ribonucleotide(2-) + diphosphate(3-) | cytosol | 2.4.2.19 | IBJIGOLK_03959 | -
NNDMBRT: Nicotinate-nucleotide dimethylbenzimidazole phosphoribosyltransferase | 5,6-dimethylbenzimidazole + nicotinate D-ribonucleotide(2-) -> alpha-ribazole 5'-phosphate(2-) + hydron + nicotinate | cytosol | 2.4.2.21 | IBJIGOLK_01153 | -
RZ5PP: alpha-ribazole 5-phosphate phosphatase | alpha-ribazole 5'-phosphate(2-) + water -> hydrogenphosphate + alpha-ribazole | cytosol | 3.1.3.73 | IBJIGOLK_04485 | -
ADOCBLS: Adenosylcobalamin 5'-phosphate synthase | adenosylcobinamide guanosyl diphosphate(1-) + alpha-ribazole -> cobamamide + guanosine 5'-monophosphate(2-) + hydron | cytosol | 2.7.8.26 | IBJIGOLK_01154 | -
CBLAT: cob(I)alamin adenosyltransferase | ATP(4-) + cob(I)alamin(1-) + hydron <-> cobamamide + triphosphate(4-) | cytosol | 2.5.1.17 | IBJIGOLK_00279 | -
CBIAT: Cobinamide adenyltransferase | ATP(4-) + cobinamide + hydron <-> adenosylcobinamide + triphosphate(4-) | cytosol | 2.5.1.17 | IBJIGOLK_00279 | -
ADOCBIK: Adenosyl cobinamide kinase | adenosylcobinamide + ATP(4-) -> adenosylcobinamide phosphate(1-) + ADP(3-) + hydron | cytosol | 2.7.1.156 | IBJIGOLK_01155 | -
ACBIPGT: Adenosyl cobinamide phosphate guanyltransferase | adenosylcobinamide phosphate(1-) + GTP(4-) + hydron -> adenosylcobinamide guanosyl diphosphate(1-) + diphosphate(3-) | cytosol | 2.7.7.62 | IBJIGOLK_01155 | -
OPHBDC: Octaprenyl-hydroxybenzoate decarboxylase | 4-hydroxy-3-octaprenylbenzoate + hydron -> 2-octaprenylphenol + carbon dioxide | cytosol | 4.1.1.98 | IBJIGOLK_03215 | -
OPHHX3: 2-Octaprenylphenol hydroxylase (anaerobic) | 2-octaprenylphenol + 2 ATP(4-) + 3 water + NAD(1-) -> 3-(all-trans-octaprenyl)benzene-1,2-diol + 2 ADP(3-) + 3 hydron + NADH(2-) + 2 hydrogenphosphate | cytosol | - | - | -
OHPHM: 2-octaprenyl-6-hydroxyphenol methylase | 3-(all-trans-octaprenyl)benzene-1,2-diol + (S)-S-adenosyl-L-methionine -> 2-methoxy-6-(all-trans-octaprenyl)phenol + S-adenosyl-L-homocysteine zwitterion + hydron | cytosol | 2.1.1.222 | IBJIGOLK_01402 | -
OMPHHXy: 2-octaprenyl-6-methoxyphenol hydroxylase (NADPH) | 2-methoxy-6-(all-trans-octaprenyl)phenol + hydron + NADPH(4-) + dioxygen -> 6-methoxy-2-octaprenylhydroquinone + water + NADP(3-) | cytosol | - | IBJIGOLK_02094 | -
OMBZLM: 2-Octaprenyl-6-methoxy-benzoquinol methylase | 6-methoxy-2-octaprenylhydroquinone + (S)-S-adenosyl-L-methionine -> 5-methoxy-2-methyl-3-octaprenylhydroquinone + S-adenosyl-L-homocysteine zwitterion + hydron | cytosol | 2.1.1.201 | IBJIGOLK_03207 | -
OMMBLHX3: 2-Octaprenyl-3-methyl-6-methoxy-1,4-benzoquinol hydroxylase (anaerobic) | 5-methoxy-2-methyl-3-octaprenylhydroquinone + 2 ATP(4-) + 3 water + NAD(1-) -> 3-demethylubiquinol-8 + 2 ADP(3-) + 3 hydron + NADH(2-) + 2 hydrogenphosphate | cytosol | - | - | -
DMQMT: 3-Dimethylubiquinonol 3-methyltransferase | 3-demethylubiquinol-8 + (S)-S-adenosyl-L-methionine -> S-adenosyl-L-homocysteine zwitterion + hydron + ubiquinol-8 | cytosol | 2.1.1.64 | IBJIGOLK_01402 | -
DMPPS: 1-hydroxy-2-methyl-2-(E)-butenyl 4-diphosphate reductase (dmpp) | (2E)-4-hydroxy-3-methylbut-2-enyl diphosphate(3-) + hydron + NADH(2-) -> prenyl diphosphate(3-) + water + NAD(1-) | cytosol | 1.17.1.2 | IBJIGOLK_03883 | -
DMATT: dimethylallyltranstransferase | prenyl diphosphate(3-) + isopentenyl diphosphate(3-) -> geranyl diphosphate(3-) + diphosphate(3-) | cytosol | 2.5.1.1 | IBJIGOLK_04287 | -
GRTT: geranyltranstransferase | geranyl diphosphate(3-) + isopentenyl diphosphate(3-) -> 2-trans,6-trans-farnesyl diphosphate(3-) + diphosphate(3-) | cytosol | 2.5.1.10 | IBJIGOLK_04287 | -
UDCPDPS: Undecaprenyl diphosphate synthase | 2-trans,6-trans-farnesyl diphosphate(3-) + 8 isopentenyl diphosphate(3-) -> 8 diphosphate(3-) + ditrans,polycis-undecaprenyl diphosphate(3-) | cytosol | 2.5.1, 2.5.1.31, 2.5.1. | IBJIGOLK_04022 | -
OCTDPS: Octaprenyl pyrophosphate synthase | 2-trans,6-trans-farnesyl diphosphate(3-) + 5 isopentenyl diphosphate(3-) -> all-trans-octaprenyl diphosphate(3-) + 5 diphosphate(3-) | cytosol | 2.5.1.90 | IBJIGOLK_02472 | -
HBZOPT: Hydroxybenzoate octaprenyltransferase | 4-hydroxybenzoate + all-trans-octaprenyl diphosphate(3-) -> 4-hydroxy-3-octaprenylbenzoate + diphosphate(3-) | cytosol | 2.5.1.39 | IBJIGOLK_03430 | -
IPDDI: isopentenyl-diphosphate D-isomerase | isopentenyl diphosphate(3-) <-> prenyl diphosphate(3-) | cytosol | 5.3.3.2 | IBJIGOLK_00006 | -
NADN: NAD nucleosidase | water + NAD(1-) -> ADP-D-ribose(2-) + hydron + nicotinamide | cytosol | 3.2.2.5, 3.2.2.6, 3.5.1.- | - | -
IPDPS: 1-hydroxy-2-methyl-2-(E)-butenyl 4-diphosphate reductase (ipdp) | (2E)-4-hydroxy-3-methylbut-2-enyl diphosphate(3-) + hydron + NADH(2-) -> water + isopentenyl diphosphate(3-) + NAD(1-) | cytosol | 1.17.1.2 | IBJIGOLK_03883 | -
PDX5PS: Pyridoxine 5'-phosphate synthase | 1-deoxy-D-xylulose 5-phosphate(2-) + NAD(1-) + 4-(phosphonatooxy)-L-threonine(2-) -> carbon dioxide + 2 water + hydron + NADH(2-) + pyridoxine 5'-phosphate(2-) + hydrogenphosphate | cytosol | - | IBJIGOLK_01750 and IBJIGOLK_03907 | -
DHPPDA2: diaminohydroxyphosphoribosylaminopryrimidine deaminase (25drapp) | 2,5-diamino-6-(1-D-ribosylamino)pyrimidin-4(3H)-one 5'-phosphate(2-) + water + hydron -> 5-amino-6-(5-phospho-D-ribosylamino)uracil(2-) + ammonium | cytosol | 3.5.4.26 | IBJIGOLK_04280 | -
ASP1DC: aspartate 1-decarboxylase | L-aspartate(1-) + hydron -> beta-alanine + carbon dioxide | cytosol | 4.1.1.11, 4.1.1.15 | IBJIGOLK_03981 | -
PANTS: pantothenate synthase | beta-alanine + ATP(4-) + (R)-pantoate -> adenosine 5'-monophosphate(2-) + hydron + (R)-pantothenate + diphosphate(3-) | cytosol | 6.3.2.1 | IBJIGOLK_03983 | -
BSORy: Biotin sulfoxide reductase | biotinate sulfoxide(1-) + hydron + NADPH(4-) -> biotinate + water + NADP(3-) | cytosol | 1.-.-.- | IBJIGOLK_02858 | -
NADPPPS: NADP phosphatase | water + NADP(3-) -> NAD(1-) + hydrogenphosphate | cytosol | 3.1.3.-, 3.1.3.1, 3.1.3.2 | - | -
E4PD: Erythrose 4-phosphate dehydrogenase | D-erythrose 4-phosphate(2-) + water + NAD(1-) <-> 4-O-phosphonato-D-erythronate(3-) + 2 hydron + NADH(2-) | cytosol | 1.2.1.72 | IBJIGOLK_02113 or IBJIGOLK_00859 | -
PERD: Erythronate 4-phosphate (4per) dehydrogenase | 4-O-phosphonato-D-erythronate(3-) + NAD(1-) <-> hydron + NADH(2-) + (R)-3-hydroxy-2-oxo-4-(phosphonatoooxy)butanoate | cytosol | 1.1.1.290 | IBJIGOLK_01486 | -
BSORx: Biotin sulfoxide reductase | biotinate sulfoxide(1-) + hydron + NADH(2-) -> biotinate + water + NAD(1-) | cytosol | - | IBJIGOLK_02858 | -
PDX5PO2: pyridoxine 5'-phosphate oxidase (anaerboic | NAD(1-) + pyridoxine 5'-phosphate(2-) -> hydron + NADH(2-) + pyridoxal 5'-phosphate(2-) | cytosol | - | - | -
FLVR: flavin reductase | hydron + NADPH(4-) + riboflavin -> NADP(3-) + 1,5-dihydroriboflavin | cytosol | 1.5.1.30, 1.5.1.41 | IBJIGOLK_03216 or (IBJIGOLK_01936 and IBJIGOLK_01935) | -
DHFR: dihydrofolate reductase | dihydrofolate(2-) + hydron + NADPH(4-) <-> NADP(3-) + (6S)-5,6,7,8-tetrahydrofolate(2-) | cytosol | 1.5.1.3 | IBJIGOLK_00633 or IBJIGOLK_03903 | -
DPR: 2-dehydropantoate 2-reductase | 2-dehydropantoate + hydron + NADPH(4-) -> NADP(3-) + (R)-pantoate | cytosol | 1.1.1.169 | IBJIGOLK_04291 or IBJIGOLK_03145 | -
FLVRx: flavin reductase (NAD) | hydron + NADH(2-) + riboflavin -> NAD(1-) + 1,5-dihydroriboflavin | cytosol | 1.5.1.36, 1.5.1.41 | IBJIGOLK_03216 | -
CDGR: 7-cyano-7-deazaguanine reductase | 3 hydron + 2 NADPH(4-) + 7-cyano-7-deazaguanine -> 2 NADP(3-) + 7-ammoniomethyl-7-deazaguanine | cytosol | 1.7.1.13 | IBJIGOLK_01968 | -
CDGS: 7-deaza-7-carboxyguanine synthase | 5,6,7,8-tetrahydropterin-6-carboxylate + hydron -> 7-carboxylato-7-deazaguanine + ammonium | cytosol | 4.3.99.3 | - | -
CCGS: 7-cyano-7-carbaguanine synthase | ATP(4-) + 7-carboxylato-7-deazaguanine + ammonium -> ADP(3-) + water + hydron + hydrogenphosphate + 7-cyano-7-deazaguanine | cytosol | 6.3.4.20 | IBJIGOLK_04313 | -
DHMPTR: Dihydromonapterin reductase | 7,8-dihydromonapterin + hydron + NADPH(4-) -> NADP(3-) + tetrahydromonapterin | cytosol | - | IBJIGOLK_00633 | -
SEPHCHCS: 2-succinyl-5-enolpyruvyl-6-hydroxy-3-cyclohexene-1-carboxylate synthase | 2-oxoglutarate(2-) + hydron + isochorismate(2-) -> (1R,2S,5S,6S)-2-(3-carboxylatopropanoyl)-5-[(1-carboxylatovinyl)oxy]-6-hydroxycyclohex-3-ene-1-carboxylate + carbon dioxide | cytosol | 2.2.1.9 | IBJIGOLK_01433 | -
SHCHCS3: 2-succinyl-6-hydroxy-2,4-cyclohexadiene 1-carboxylate synthase | (1R,2S,5S,6S)-2-(3-carboxylatopropanoyl)-5-[(1-carboxylatovinyl)oxy]-6-hydroxycyclohex-3-ene-1-carboxylate -> (1R,6R)-2-(3-carboxylatopropanoyl)-6-hydroxycyclohexa-2,4-diene-1-carboxylate + pyruvate | cytosol | 4.2.99.20 | IBJIGOLK_01432 | -
SUCBZS: O-succinylbenzoate-CoA synthase | (1R,6R)-2-(3-carboxylatopropanoyl)-6-hydroxycyclohexa-2,4-diene-1-carboxylate -> water + 2-succinatobenzoate | cytosol | 4.2.1.113 | IBJIGOLK_01430 | -
OMMBLHXy: 2-Octaprenyl-3-methyl-6-methoxy-1,4-benzoquinol hydroxylase (NADPHl) | 5-methoxy-2-methyl-3-octaprenylhydroquinone + hydron + NADPH(4-) + dioxygen -> 3-demethylubiquinol-8 + water + NADP(3-) | cytosol | - | IBJIGOLK_04510 | -
OPHHXy: 2-Octaprenylphenol hydroxylase (NADPH) | 2-octaprenylphenol + hydron + NADPH(4-) + dioxygen -> 3-(all-trans-octaprenyl)benzene-1,2-diol + water + NADP(3-) | cytosol | - | IBJIGOLK_02093 | -
ALATA_L2: alanine transaminase | L-alanine + pyridoxal 5'-phosphate(2-) -> pyridoxamine 5'-phosphate(1-) + pyruvate | cytosol | - | IBJIGOLK_04778 or IBJIGOLK_01737 | -
PYAM5PO: pyridoxamine 5'-phosphate oxidase | water + dioxygen + pyridoxamine 5'-phosphate(1-) -> hydrogen peroxide + ammonium + pyridoxal 5'-phosphate(2-) | cytosol | 1.4.3.5 | IBJIGOLK_00666 | -
ALATA_D2: D-alanine transaminase | D-alanine + pyridoxal 5'-phosphate(2-) -> pyridoxamine 5'-phosphate(1-) + pyruvate | cytosol | - | IBJIGOLK_01737 or IBJIGOLK_04778 | -
HYPOE: hypothetical enyme | water + pyridoxamine 5'-phosphate(1-) -> hydrogenphosphate + pyridoxaminium(1+) | cytosol | 3.1.3.74 | - | -
PYDXPP: Pyridoxal 5-phosphate phosphatase | water + pyridoxal 5'-phosphate(2-) -> hydrogenphosphate + pyridoxal | cytosol | 3.1.3.74 | IBJIGOLK_04315 or IBJIGOLK_03200 or IBJIGOLK_04610 or IBJIGOLK_04519 | -
OHPBAT: O-Phospho-4-hydroxy-L-threonine:2-oxoglutarate aminotransferase | L-glutamate(1-) + (R)-3-hydroxy-2-oxo-4-(phosphonatoooxy)butanoate <-> 2-oxoglutarate(2-) + 4-(phosphonatooxy)-L-threonine(2-) | cytosol | 2.6.1.52 | IBJIGOLK_04815 | -
PNTK: pantothenate kinase | ATP(4-) + (R)-pantothenate -> (R)-4'-phosphonatopantothenate(3-) + ADP(3-) + hydron | cytosol | 2.7.1.33 | IBJIGOLK_03357 | -
PDXPP: Pyridoxine 5-phosphate phosphatase | water + pyridoxine 5'-phosphate(2-) -> hydrogenphosphate + pyridoxine | cytosol | 3.1.3.74 | IBJIGOLK_04610 | -
PYDXNK: pyridoxine kinase | ATP(4-) + pyridoxine -> ADP(3-) + hydron + pyridoxine 5'-phosphate(2-) | cytosol | 2.7.1.35 | IBJIGOLK_01608 | -
PDX5POi: pyridoxine 5'-phosphate oxidase | dioxygen + pyridoxine 5'-phosphate(2-) -> hydrogen peroxide + pyridoxal 5'-phosphate(2-) | cytosol | 1.4.3.5 | IBJIGOLK_00666 | -
NNAM: nicotinamidase | water + nicotinamide -> nicotinate + ammonium | cytosol | 3.5.1.19 | IBJIGOLK_00848 | -
NAMNPP: nicotinic acid mononucleotide pyrophosphorylase | ATP(4-) + water + nicotinate + 5-O-phosphonato-alpha-D-ribofuranosyl diphosphate(5-) -> ADP(3-) + nicotinate D-ribonucleotide(2-) + hydrogenphosphate + diphosphate(3-) | cytosol | 6.3.4.21 | IBJIGOLK_04840 | -
TPRDCOAS: triphosphoribosyl-dephospho-CoA synthase | ATP(4-) + 3'-dephospho-CoA(2-) -> 2'-(5-triphosphoribosyl)-3'-dephospho-CoA(6-) + adenine | cytosol | 2.4.2.52 | IBJIGOLK_04461 | -
TMPK: thiamine-phosphate kinase | ATP(4-) + thiamine(1+) monophosphate(2-) -> ADP(3-) + thiamine(1+) diphosphate(3-) | cytosol | 2.7.4.16 | IBJIGOLK_04283 | -
TDP: thiamin pyrophosphatase | water + thiamine(1+) diphosphate(3-) -> hydron + hydrogenphosphate + thiamine(1+) monophosphate(2-) | cytosol | 3.6.1, 3.6.1.-, 3.6.1.15 | IBJIGOLK_05200 | -
RBFSb: riboflavin synthase | 2 6,7-dimethyl-8-(1-D-ribityl)lumazine -> 5-amino-6-(D-ribitylamino)uracil + riboflavin | cytosol | 2.5.1.9 | IBJIGOLK_00691 | -
HMPK1: hydroxymethylpyrimidine kinase (ATP) | 4-amino-5-hydroxymethyl-2-methylpyrimidine + ATP(4-) -> 4-amino-2-methyl-5-phosphonatooxymethylpyrimidine(2-) + ADP(3-) + hydron | cytosol | 2.7.1.49 | IBJIGOLK_01280 or IBJIGOLK_01608 | -
PMPK: phosphomethylpyrimidine kinase | 4-amino-2-methyl-5-phosphonatooxymethylpyrimidine(2-) + ATP(4-) -> 4-amino-2-methyl-5-diphosphonatooxymethylpyrimidine(3-) + ADP(3-) | cytosol | 2.7.4.7 | IBJIGOLK_01280 | -
2MAHMP: 2-Methyl-4-amino-5-hydroxymethylpyrimidine diphosphatase | 4-amino-2-methyl-5-diphosphonatooxymethylpyrimidine(3-) + water -> 4-amino-2-methyl-5-phosphonatooxymethylpyrimidine(2-) + hydron + hydrogenphosphate | cytosol | - | IBJIGOLK_04315 or IBJIGOLK_05200 | -
ICHORS: isochorismate synthase | chorismate(2-) <-> isochorismate(2-) | cytosol | 5.4.4.2 | IBJIGOLK_01434 | -
ICHORT: isochorismatase | water + isochorismate(2-) -> 2,3-dihydroxy-2,3-dihydrobenzoate + pyruvate | cytosol | 3.3.2.1 | IBJIGOLK_04442 | -
G1SAT: glutamate-1-semialdehyde aminotransferase | (S)-4-amino-5-oxopentanoic acid <-> 5-aminolevulinic acid | cytosol | 5.4.3.8 | IBJIGOLK_04004 | -
PPBNGS: porphobilinogen synthase | 2 5-aminolevulinic acid -> 2 water + hydron + porphobilinogen(1-) | cytosol | 4.2.1.24 | IBJIGOLK_04239 | -
HMBS: hydroxymethylbilane synthase | water + 4 porphobilinogen(1-) -> preuroporphyrinogen(8-) + 4 ammonium | cytosol | 2.5.1.61, 4.3.1.8 | IBJIGOLK_03176 | -
UPP3S: uroporphyrinogen-III synthase | preuroporphyrinogen(8-) -> water + uroporphyrinogen III(8-) | cytosol | 4.2.1.75 | IBJIGOLK_03175 | -
UPP3MT: uroporphyrinogen methyltransferase | 2 (S)-S-adenosyl-L-methionine + uroporphyrinogen III(8-) -> 2 S-adenosyl-L-homocysteine zwitterion + precorrin-2(7-) + hydron | cytosol | 2.1.1.107 | IBJIGOLK_02635 | -
ADCS: 4-amino-4-deoxychorismate synthase | chorismate(2-) + L-glutamine -> 4-amino-4-deoxychorismate(1-) + L-glutamate(1-) | cytosol | 2.6.1.85 | IBJIGOLK_00892 and IBJIGOLK_02627 | -
ADCL: 4-aminobenzoate synthase | 4-amino-4-deoxychorismate(1-) -> 4-aminobenzoate + hydron + pyruvate | cytosol | 4.1.3.38 | IBJIGOLK_05162 or IBJIGOLK_03429 | -
DHPS2_1: dihydropteroate synthase | 4-aminobenzoate + (2-amino-4-hydroxy-7,8-dihydropteridin-6-yl)methyl diphosphate(3-) -> 7,8-dihydropteroate + diphosphate(3-) | cytosol | 2.5.1.15 | IBJIGOLK_02462 | -
DHFS: dihydrofolate synthase | ATP(4-) + 7,8-dihydropteroate + L-glutamate(1-) -> ADP(3-) + dihydrofolate(2-) + hydron + hydrogenphosphate | cytosol | 6.3.2.12, 6.3.2.17 | IBJIGOLK_01481 | -
4ABZGLUH: p-aminobenzoyl-glutamate hydrolase | N-(4-aminobenzoyl)-L-glutamate + water <-> 4-aminobenzoate + L-glutamate(1-) | cytosol | - | IBJIGOLK_00350 and IBJIGOLK_00351 | -
GLUCYS: gamma-glutamylcysteine synthetase | ATP(4-) + L-cysteine zwitterion + L-glutamate(1-) -> ADP(3-) + L-gamma-glutamyl-L-cysteinate(1-) + hydron + hydrogenphosphate | cytosol | 6.3.2.2 | IBJIGOLK_01849 | -
GTHS: glutathione synthetase | ATP(4-) + L-gamma-glutamyl-L-cysteinate(1-) + glycine -> ADP(3-) + glutathionate(1-) + hydron + hydrogenphosphate | cytosol | 6.3.2.3 | IBJIGOLK_02136 | -
NMNDA: nicotinamide-nucleotide amidase | water + NMN(-) -> ammonium + nicotinate D-ribonucleotide(2-) | cytosol | 3.5.1.42 | IBJIGOLK_01862 | -
NADS1: NAD synthase (nh3) | ATP(4-) + deamido-NAD(2-) + ammonium -> adenosine 5'-monophosphate(2-) + hydron + NAD(1-) + diphosphate(3-) | cytosol | 6.3.1.5, 6.3.5.1 | IBJIGOLK_00820 | -
DXYLK: 1-Deoxy-D-xylulose kinase | ATP(4-) + 1-deoxy-D-xylulose -> ADP(3-) + 1-deoxy-D-xylulose 5-phosphate(2-) + hydron | cytosol | 2.7.1 | IBJIGOLK_02871 | -
MOHMT: 3-methyl-2-oxobutanoate hydroxymethyltransferase | 3-methyl-2-oxobutanoate + water + (6R)-5,10-methylenetetrahydrofolate(2-) -> 2-dehydropantoate + (6S)-5,6,7,8-tetrahydrofolate(2-) | cytosol | 2.1.2.11 | IBJIGOLK_03984 | -
TMK: thiamine kinase | ATP(4-) + thiamine(1+) -> ADP(3-) + hydron + thiamine(1+) monophosphate(2-) | cytosol | 2.7.1.89 | IBJIGOLK_05172 | -
CHRPL: Chorismate pyruvate lyase | chorismate(2-) -> 4-hydroxybenzoate + pyruvate | cytosol | 4.1.3.40 | IBJIGOLK_03429 or IBJIGOLK_05162 | -
ASPO3: L-aspartate oxidase | L-aspartate(1-) + ubiquinone-8 -> hydron + iminoaspartate + ubiquinol-8 | cytosol | - | IBJIGOLK_01760 | -
QULNS_1: quinolinate synthase | glycerone phosphate(2-) + iminoaspartate -> 2 water + hydrogenphosphate + quinolinate(2-) | cytosol | 2.5.1.72 | IBJIGOLK_04594 | -
ASPO5: L-aspartate oxidase | L-aspartate(1-) + fumarate(2-) -> hydron + iminoaspartate + succinate(2-) | cytosol | 1.5.99 | IBJIGOLK_01760 | -
ASPO4: L-aspartate oxidase | L-aspartate(1-) + menaquinone-8 -> hydron + iminoaspartate + menaquinol-8 | cytosol | - | IBJIGOLK_01760 | -
ASPO6: L-aspartate oxidase | L-aspartate(1-) + dioxygen -> hydrogen peroxide + hydron + iminoaspartate | cytosol | 1.4.3.16 | IBJIGOLK_01760 | -
DHBSH: 2,3-dihydroxybenzoylserine hydrolase | N-(2,3-dihydroxybenzoyl)-L-serinate + water -> 2,3-dihydroxybenzoate + L-serine | cytosol | - | - | -
NMNN: NMN nucleosidase | water + NMN(-) -> hydron + nicotinamide + D-ribofuranose 5-phosphate(2-) | cytosol | 3.2.2.14 | - | -
AMAOTr: adenosylmethionine-8-amino-7-oxononanoate transaminase | (8S)-8-amino-7-oxononanoic acid zwitterion + (S)-S-adenosyl-L-methionine <-> S-adenosyl-4-methylthio-2-oxobutanoate + (7R,8S)-7,8-diammoniononanoate | cytosol | 2.6.1.62 | IBJIGOLK_04679 | -
DBTS: dethiobiotin synthase | ATP(4-) + carbon dioxide + (7R,8S)-7,8-diammoniononanoate -> ADP(3-) + (4R,5S)-dethiobiotin(1-) + 3 hydron + hydrogenphosphate | cytosol | 6.3.3.3 | IBJIGOLK_04683 | -
GTHRDHpp: glutathione hydralase (periplasmic) | glutathionate(1-) + water -> L-cysteinylglycine zwitterion + L-glutamate(1-) | periplasm | 3.4.19, 3.4.19.13 | IBJIGOLK_02715 | -
MALCOAMT: Malonyl-CoA methyltransferase | (S)-S-adenosyl-L-methionine + malonyl-CoA(5-) -> S-adenosyl-L-homocysteine zwitterion + malonyl-CoA methyl ester(4-) | cytosol | - | IBJIGOLK_04682 | -
TYRL: tyrosine lyase | (S)-S-adenosyl-L-methionine + NADPH(4-) + L-tyrosine -> p-cresol + 5'-deoxyadenosine + dehydroglycinate + hydron + L-methionine + NADP(3-) | cytosol | 4.1.99.19 | IBJIGOLK_03373 | -
CXSAMS: carboxy-S-adenosyl-L-methionine synthase | (S)-S-adenosyl-L-methionine + prephenate(2-) -> S-adenosyl-S-carboxymethyl-L-homocysteine dizwitterion + water + keto-phenylpyruvate | cytosol | - | IBJIGOLK_01018 | -
4HTHRK: 4-Hydroxy-L-threonine kinase | 4-hydroxy-L-threonine + ATP(4-) -> ADP(3-) + hydron + 4-(phosphonatooxy)-L-threonine(2-) | cytosol | 2.7.1 | IBJIGOLK_03859 | -
GTPCII2: GTP cyclohydrolase II (25drapp) | GTP(4-) + 3 water -> 2,5-diamino-6-(1-D-ribosylamino)pyrimidin-4(3H)-one 5'-phosphate(2-) + formate + 2 hydron + diphosphate(3-) | cytosol | 3.5.4.25 | IBJIGOLK_00289 | -
GTPDPK: GTP diphosphokinase | ATP(4-) + GTP(4-) -> adenosine 5'-monophosphate(2-) + guanosine 3'-diphosphate 5'-triphosphate(7-) + hydron | cytosol | 2.7.6.5 | IBJIGOLK_01956 | -
GDPTPDP: guanosine 3'-diphosphate 5'-triphosphate 3'-diphosphatase | guanosine 3'-diphosphate 5'-triphosphate(7-) + water -> GTP(4-) + diphosphate(3-) | cytosol | 3.1.7.2 | IBJIGOLK_02959 | -
GTPCI: GTP cyclohydrolase I | GTP(4-) + water -> 7,8-dihydroneopterin 3'-triphosphate(4-) + formate + hydron | cytosol | 3.5.4.16 | IBJIGOLK_01330 | -
DNTPPA: Dihydroneopterin triphosphate pyrophosphatase | 7,8-dihydroneopterin 3'-triphosphate(4-) + water -> 7,8-dihydroneopterin 3'-phosphate(2-) + hydron + diphosphate(3-) | cytosol | 3.6.1.67 | IBJIGOLK_00948 or IBJIGOLK_03951 | -
DHPTPE: dihydroneopterin triphosphate 2'-epimerase | 7,8-dihydroneopterin 3'-triphosphate(4-) <-> 7,8-dihydromonapterin 3-triphosphate(4-) | cytosol | 5.1.99. | IBJIGOLK_01469 | -
CPH4S: 6-carboxy-5,6,7,8-tetrahydropterin synthase | 7,8-dihydroneopterin 3'-triphosphate(4-) + water -> acetaldehyde + 5,6,7,8-tetrahydropterin-6-carboxylate + hydron + triphosphate(4-) | cytosol | 4.1.2.50 | IBJIGOLK_01937 | -
PPGPPDP: guanosine-3',5'-bis(diphosphate) 3'-diphosphatase | water + guanosine 3',5'-bis(diphosphate)(6-) -> GDP(3-) + diphosphate(3-) | cytosol | 3.1.7.2 | IBJIGOLK_02959 | -
GDPDPK: GDP diphosphokinase | ATP(4-) + GDP(3-) -> adenosine 5'-monophosphate(2-) + hydron + guanosine 3',5'-bis(diphosphate)(6-) | cytosol | 2.7.6.5 | IBJIGOLK_01956 or IBJIGOLK_02959 | -